Glutathione metabolism - Streptococcus pyogenes MGAS1882 (serotype M59)
KEGG pathway stx00480
Organism: Streptococcus pyogenes MGAS1882 (serotype M59) (Prokaryotes > Bacteria > Bacilli > Streptococcus)
Genes are placed on KEGG's reference pathway by orthology. The organism may not use every step.
Only part of this genome's gene assignments is listed here.
Class: Metabolism > Metabolism of other amino acids

## Reactions
  NADPH + Glutathione disulfide => NADP+ + Glutathione. 2 Glutathione + NADP+ <=> Glutathione disulfide + NADPH + H+ (R00115, EC 1.8.1.7). Catalysed by glutathione reductase (NADPH): gor (MGAS1882_0651).
  Glutathione => Glutathione disulfide. Hydrogen peroxide + 2 Glutathione <=> Glutathione disulfide + 2 H2O (R00274, EC 1.11.1.9). Catalysed by glutathione peroxidase: MGAS1882_0526.
  Cys-Gly => Glycine + L-Cysteine. Cys-Gly + H2O <=> L-Cysteine + Glycine (R00899, EC 3.4.11.2). Catalysed by aminopeptidase N: pepN (MGAS1882_0941).
  RX + Glutathione => R-S-Glutathione. RX + Glutathione <=> Halide + R-S-Glutathione (R03522, EC 2.5.1.18). Catalysed by glutathione S-transferase: MGAS1882_0744.
  R-S-Cysteinylglycine => S-Substituted L-cysteine + Glycine. R-S-Cysteinylglycine + H2O <=> S-Substituted L-cysteine + Glycine (R04951, EC 3.4.11.2). Catalysed by aminopeptidase N: pepN.
